One subsystem of AGORA2 Leptotrichia wadei DSM 19758, a genome-scale metabolic model of Leptotrichia wadei DSM 19758, version 2.01: 11 reactions and 9 genes.
Reactions are grouped by the subsystem they have in other AGORA2 strains.

1. adenylsuccinate lyase, EC 4.3.2.2
   N6-(1,2-Dicarboxyethyl)-AMP <-> AMP + Fumarate  (cytoplasm)
   Genes: B055_RS0107370

2. adenylosuccinate lyase, EC 4.3.2.2
   (S)-2-[5-Amino-1-(5-phospho-D-ribosyl)imidazole-4-carboxamido]succinate <-> 5-Amino-1-(5-Phospho-D-ribosyl)imidazole-4-carboxamide + Fumarate  (cytoplasm)
   Genes: B055_RS0107370

3. Phosphoribosylaminoimidazolecarboxamide Formyltransferase, EC 2.1.2.3
   10-Formyltetrahydrofolate + 5-Amino-1-(5-Phospho-D-ribosyl)imidazole-4-carboxamide <-> 5-Formamido-1-(5-phospho-D-ribosyl)imidazole-4-carboxamide + 5,6,7,8-Tetrahydrofolate  (cytoplasm)
   Genes: B055_RS0110085 and B055_RS0110085

4. IMP Cyclohydrolase, EC 2.1.2.3, 3.5.4.10
   H2O + IMP <-> 5-Formamido-1-(5-phospho-D-ribosyl)imidazole-4-carboxamide  (cytoplasm)
   Genes: B055_RS0110085 and B055_RS0110085

5. Glutamine Phosphoribosyldiphosphate Amidotransferase, EC 2.4.2.14
   L-glutamine + H2O + 5-Phospho-alpha-D-ribose 1-diphosphate -> L-glutamate + Diphosphate + 5-Phospho-beta-D-ribosylamine  (cytoplasm)
   Genes: B055_RS0100770

6. phosphoribosylglycinamide synthetase, EC 6.3.4.13
   ATP + Glycine + 5-Phospho-beta-D-ribosylamine -> ADP + N1-(5-Phospho-D-ribosyl)glycinamide + H+ + phosphate  (cytoplasm)
   Genes: B055_RS0110145

7. phosphoribosylglycinamide formyltransferase, irreversible, EC 2.1.2.2
   10-Formyltetrahydrofolate + N1-(5-Phospho-D-ribosyl)glycinamide -> N2-Formyl-N1-(5-phospho-D-ribosyl)glycinamide + H+ + 5,6,7,8-Tetrahydrofolate  (cytoplasm)
   Genes: B055_RS0100785

8. Phosphoribosylformylglycinamidine Synthase, EC 6.3.5.3
   ATP + N2-Formyl-N1-(5-phospho-D-ribosyl)glycinamide + L-glutamine + H2O -> ADP + 2-(Formamido)-N1-(5-phospho-D-ribosyl)acetamidine + L-glutamate + H+ + phosphate  (cytoplasm)
   Genes: B055_RS0100740 and unknown gene and B055_RS0100740

9. phosphoribosylaminoimidazole synthase, EC 6.3.3.1
   ATP + 2-(Formamido)-N1-(5-phospho-D-ribosyl)acetamidine -> ADP + 5-amino-1-(5-phospho-D-ribosyl)imidazole + 2 H+ + phosphate  (cytoplasm)
   Genes: B055_RS0100780

10. Phosphoribosylaminoimidazole carboxylase, EC 4.1.1.21
   5-amino-1-(5-phospho-D-ribosyl)imidazole + ATP + Bicarbonate -> 5-amino-1-(5-phospho-D-ribosyl)imidazole-4-carboxylate + ADP + H+ + phosphate  (cytoplasm)
   Genes: B055_RS0100760 and unknown gene

11. phosphoribosylaminoimidazolesuccinocarboxamide synthase, EC 6.3.2.6
   5-amino-1-(5-phospho-D-ribosyl)imidazole-4-carboxylate + L-aspartate + ATP -> (S)-2-[5-Amino-1-(5-phospho-D-ribosyl)imidazole-4-carboxamido]succinate + ADP + H+ + phosphate  (cytoplasm)
   Genes: B055_RS0100765

Subsystem: Purine synthesis